A KEGG organism pathway
Organism: Salmonella enterica subsp. enterica serovar Tennessee (Prokaryotes > Bacteria > Enterobacteria > Salmonella) (part 1 of 2)
Projected from a reference pathway through KEGG orthologs, so not all of it need apply to this organism.

Reaction sequence 1:
1) beta-D-Glucose 6-phosphate <=> D-Glucono-1,5-lactone 6-phosphate. beta-D-Glucose 6-phosphate + NADP+ <=> D-Glucono-1,5-lactone 6-phosphate + NADPH + H+ (R02736, EC 1.1.1.363, 1.1.1.49). Catalysed by glucose-6-phosphate 1-dehydrogenase: SEET0819_16140. Alternatively: beta-D-Glucose 6-phosphate + NAD+ <=> D-Glucono-1,5-lactone 6-phosphate + NADH + H+ (R10907, EC 1.1.1.363). Catalysed by glucose-6-phosphate 1-dehydrogenase: SEET0819_16140.
2) D-Glucono-1,5-lactone 6-phosphate <=> 6-Phospho-D-gluconate. D-Glucono-1,5-lactone 6-phosphate + H2O <=> 6-Phospho-D-gluconate (R02035, EC 3.1.1.31). Catalysed by 6-phosphogluconolactonase: SEET0819_10865.
3) 6-Phospho-D-gluconate <=> D-Ribulose 5-phosphate. 6-Phospho-D-gluconate + NADP+ <=> D-Ribulose 5-phosphate + CO2 + NADPH + H+ (R01528, EC 1.1.1.44). Catalysed by 6-phosphogluconate dehydrogenase: SEET0819_17550. Alternatively: 6-Phospho-D-gluconate + NAD+ <=> D-Ribulose 5-phosphate + CO2 + NADH + H+ (R10221, EC 1.1.1.343). Catalysed by 6-phosphogluconate dehydrogenase: SEET0819_17550.
4) D-Ribulose 5-phosphate <=> D-Xylulose 5-phosphate (R01529, EC 5.1.3.1). Catalysed by ribulose-phosphate 3-epimerase: SEET0819_01010, SEET0819_04245.
5) From the product of step 3: D-Ribulose 5-phosphate <=> D-Ribose 5-phosphate. D-Ribose 5-phosphate <=> D-Ribulose 5-phosphate (R01056, EC 5.3.1.6). Catalysed by ribose 5-phosphate isomerase A: SEET0819_22295.
6) D-Ribose 5-phosphate + D-Xylulose 5-phosphate <=> Sedoheptulose 7-phosphate + D-Glyceraldehyde 3-phosphate. Sedoheptulose 7-phosphate + D-Glyceraldehyde 3-phosphate <=> D-Ribose 5-phosphate + D-Xylulose 5-phosphate (R01641, EC 2.2.1.1). Catalysed by transketolase: SEET0819_11050, SEET0819_11055, SEET0819_18790, SEET0819_18795, SEET0819_19820, SEET0819_22360.
7) Sedoheptulose 7-phosphate + D-Glyceraldehyde 3-phosphate <=> D-Erythrose 4-phosphate + D-Fructose 6-phosphate (R08575, EC 2.2.1.2). Catalysed by transaldolase: SEET0819_06935, SEET0819_19815.
8) D-Erythrose 4-phosphate + D-Xylulose 5-phosphate <=> D-Fructose 6-phosphate + D-Glyceraldehyde 3-phosphate. D-Fructose 6-phosphate + D-Glyceraldehyde 3-phosphate <=> D-Erythrose 4-phosphate + D-Xylulose 5-phosphate (R01067, EC 2.2.1.1). Catalysed by transketolase: SEET0819_11050, SEET0819_11055, SEET0819_18790, SEET0819_18795, SEET0819_19820, SEET0819_22360.
9) D-Fructose 6-phosphate <=> alpha-D-Glucose 6-phosphate. alpha-D-Glucose 6-phosphate <=> D-Fructose 6-phosphate (R13199, EC 5.3.1.9). Catalysed by glucose-6-phosphate isomerase: pgi (SEET0819_04920).
10) alpha-D-Glucose 6-phosphate <=> beta-D-Glucose 6-phosphate (R02739, EC 5.1.3.15, 5.3.1.9). Catalysed by glucose-6-phosphate 1-epimerase: SEET0819_13090; glucose-6-phosphate isomerase: pgi.

Reaction sequence 2:
1) L-Lysine <=> Cadaverine. L-Lysine <=> Cadaverine + CO2 (R00462, EC 4.1.1.18). Catalysed by lysine decarboxylase: SEET0819_08100, SEET0819_20250.
2) Cadaverine <=> 5-Aminopentanal. Cadaverine + 2-Oxoglutarate <=> 5-Aminopentanal + L-Glutamate (R12214, EC 2.6.1.82). Catalysed by putrescine aminotransferase: SEET0819_23100.
3) 5-Aminopentanal <=> 5-Aminopentanoate. 5-Aminopentanal + NAD+ + H2O <=> 5-Aminopentanoate + NADH + H+ (R12215, EC 1.2.1.19). Catalysed by aminobutyraldehyde dehydrogenase: SEET0819_14685.
4) 5-Aminopentanoate <=> 5-Oxopentanoate. 5-Aminopentanoate + 2-Oxoglutarate <=> 5-Oxopentanoate + L-Glutamate (R02274, EC 2.6.1.48). Catalysed by 4-aminobutyrate aminotransferase / (S)-3-amino-2-methylpropionate transaminase / 5-aminovalerate transaminase: SEET0819_20770.
5) 5-Oxopentanoate <=> Glutarate. 5-Oxopentanoate + NAD+ + H2O <=> Glutarate + NADH + H+ (R02401, EC 1.2.1.20). Catalysed by succinate-semialdehyde dehydrogenase / glutarate-semialdehyde dehydrogenase: SEET0819_06515, gabD (SEET0819_20765).
6) Glutarate + 2-Oxoglutarate <=> (S)-2-Hydroxyglutarate + Succinate. Glutarate + 2-Oxoglutarate + Oxygen <=> (S)-2-Hydroxyglutarate + Succinate + CO2 (R12216, EC 1.14.11.64). Catalysed by glutarate dioxygenase: SEET0819_20755.
7) (S)-2-Hydroxyglutarate <=> 2-Oxoglutarate. (S)-2-Hydroxyglutarate + Quinone <=> 2-Oxoglutarate + Hydroquinone (R12217, EC 1.1.5.13). Catalysed by (S)-2-hydroxyglutarate dehydrogenase: SEET0819_20760.

Reaction sequence 3:
1) 3,4-Dihydroxyphenylacetate <=> 2-Hydroxy-5-carboxymethylmuconate semialdehyde. 3,4-Dihydroxyphenylacetate + Oxygen <=> 2-Hydroxy-5-carboxymethylmuconate semialdehyde (R03303, EC 1.13.11.15). Catalysed by 3,4-dihydroxyphenylacetate 2,3-dioxygenase: SEET0819_12175.
2) 2-Hydroxy-5-carboxymethylmuconate semialdehyde <=> 5-Carboxymethyl-2-hydroxymuconate. 2-Hydroxy-5-carboxymethylmuconate semialdehyde + NAD+ + H2O <=> 5-Carboxymethyl-2-hydroxymuconate + NADH + H+ (R04418, EC 1.2.1.60). Catalysed by 5-carboxymethyl-2-hydroxymuconic-semialdehyde dehydrogenase: SEET0819_12170.
3) 5-Carboxymethyl-2-hydroxymuconate <=> 5-Carboxy-2-oxohept-3-enedioate (R04379, EC 5.3.3.10). Catalysed by 5-carboxymethyl-2-hydroxymuconate isomerase: SEET0819_12180.
4) 5-Carboxy-2-oxohept-3-enedioate <=> 2-Hydroxyhepta-2,4-dienedioate. 5-Carboxy-2-oxohept-3-enedioate <=> 2-Hydroxyhepta-2,4-dienedioate + CO2 (R04380, EC 4.1.1.68). Catalysed by 5-oxopent-3-ene-1,2,5-tricarboxylate decarboxylase / 2-hydroxyhepta-2,4-diene-1,7-dioate isomerase: SEET0819_12165.
5) 2-Hydroxyhepta-2,4-dienedioate <=> 2-Oxohept-3-enedioate. 2-Oxohept-3-enedioate <=> 2-Hydroxyhepta-2,4-dienedioate (R04134, EC 5.3.3.-). Catalysed by 5-oxopent-3-ene-1,2,5-tricarboxylate decarboxylase / 2-hydroxyhepta-2,4-diene-1,7-dioate isomerase: SEET0819_12165.

Reaction sequence 4:
1) Ascorbate <=> L-Ascorbate 6-phosphate. Protein N(pi)-phospho-L-histidine + Ascorbate <=> Protein histidine + L-Ascorbate 6-phosphate (R07671, EC 2.7.1.194). Catalysed by ascorbate PTS system EIIA or EIIAB component: SEET0819_05800, SEET0819_18810; ascorbate PTS system EIIB component: SEET0819_05795, SEET0819_11545, SEET0819_18805; ascorbate PTS system EIIC component: SEET0819_05790, SEET0819_11540, SEET0819_18800.
2) L-Ascorbate 6-phosphate <=> 3-Dehydro-L-gulonate 6-phosphate. L-Ascorbate 6-phosphate + H2O <=> 3-Dehydro-L-gulonate 6-phosphate (R07677, EC 3.1.1.-). Catalysed by L-ascorbate 6-phosphate lactonase: SEET0819_05785.
3) 3-Dehydro-L-gulonate 6-phosphate <=> L-Xylulose 5-phosphate. 3-Dehydro-L-gulonate 6-phosphate + H+ <=> L-Xylulose 5-phosphate + CO2 (R07125, EC 4.1.1.85). Catalysed by 3-dehydro-L-gulonate-6-phosphate decarboxylase: sgbH (SEET0819_02135), ulaD (SEET0819_05805).
4) L-Xylulose 5-phosphate <=> L-Ribulose 5-phosphate. L-Ribulose 5-phosphate <=> L-Xylulose 5-phosphate (R03244, EC 5.1.3.22). Catalysed by L-ribulose-5-phosphate 3-epimerase: SEET0819_02140, SEET0819_05810.
5) L-Ribulose 5-phosphate <=> D-Xylulose 5-phosphate (R05850, EC 5.1.3.4). Catalysed by L-ribulose-5-phosphate 4-epimerase: araD (SEET0819_02145), araD (SEET0819_05815), araD (SEET0819_07385).

Reaction sequence 5 (genes listed for only part of it):
1) Oxaloacetate + Propanoyl-CoA <=> 2-Methylcitrate. 2-Methylcitrate + CoA <=> Propanoyl-CoA + Oxaloacetate + H2O (R00931, EC 2.3.3.5). Catalysed by 2-methylcitrate synthase: SEET0819_08800.
2) 2-Methylcitrate <=> 2-Methyl-trans-aconitate. Reaction R11263. No gene is listed for this step.
3) 2-Methyl-trans-aconitate <=> (Z)-But-2-ene-1,2,3-tricarboxylate. Reaction R11264. No gene is listed for this step.
Alternative to steps 2-3: 2-Methylcitrate <=> (Z)-But-2-ene-1,2,3-tricarboxylate. 2-Methylcitrate <=> (Z)-But-2-ene-1,2,3-tricarboxylate + H2O (R04424, EC 4.2.1.79). Catalysed by 2-methylcitrate dehydratase: prpD (SEET0819_08805).
4) (Z)-But-2-ene-1,2,3-tricarboxylate <=> (2S,3R)-3-Hydroxybutane-1,2,3-tricarboxylate. (2S,3R)-3-Hydroxybutane-1,2,3-tricarboxylate <=> (Z)-But-2-ene-1,2,3-tricarboxylate + H2O (R04425, EC 4.2.1.99). Catalysed by aconitate hydratase 2 / 2-methylisocitrate dehydratase: SEET0819_07680; aconitate hydratase A / 2-methylisocitrate dehydratase: SEET0819_15295.
5) (2S,3R)-3-Hydroxybutane-1,2,3-tricarboxylate <=> Succinate. (2S,3R)-3-Hydroxybutane-1,2,3-tricarboxylate <=> Pyruvate + Succinate (R00409, EC 4.1.3.30). Catalysed by isocitrate/methylisocitrate lyase: SEET0819_04715; methylisocitrate lyase: prpB (SEET0819_08795).
6) Succinate <=> Fumarate. Quinone + Succinate <=> Hydroquinone + Fumarate (R02164, EC 1.3.5.1). Catalysed by succinate dehydrogenase flavoprotein subunit: sdhA (SEET0819_10580); succinate dehydrogenase iron-sulfur subunit: sdhB (SEET0819_10585); succinate dehydrogenase cytochrome b subunit: sdhC (SEET0819_10570); succinate dehydrogenase membrane anchor subunit: sdhD (SEET0819_10575); succinate dehydrogenase flavoprotein subunit: SEET0819_05590; succinate dehydrogenase iron-sulfur subunit: SEET0819_05585; succinate dehydrogenase subunit C: SEET0819_05580; succinate dehydrogenase subunit D: SEET0819_05575.
7) Fumarate <=> (S)-Malate. (S)-Malate <=> Fumarate + H2O (R01082, EC 4.2.1.2). Catalysed by fumarate hydratase D: SEET0819_13590; fumarate hydratase, class I: SEET0819_05325, SEET0819_14000; fumarate hydratase subunit alpha: SEET0819_10750; fumarate hydratase subunit beta: SEET0819_10745; fumarate hydratase, class II: fumC (SEET0819_14005).
8) (S)-Malate <=> Oxaloacetate. (S)-Malate + NAD+ <=> Oxaloacetate + NADH + H+ (R00342, EC 1.1.1.37). Catalysed by malate dehydrogenase: SEET0819_00400.

Reaction sequence 6:
1) beta-D-Glucose 6-phosphate <=> D-Glucono-1,5-lactone 6-phosphate. Reaction R02736 (SEET0819_16140), as in step 1 of reaction sequence 1.
2) D-Glucono-1,5-lactone 6-phosphate <=> 6-Phospho-D-gluconate. Reaction R02035 (SEET0819_10865), as in step 2 of reaction sequence 1.
3) 6-Phospho-D-gluconate <=> 2-Dehydro-3-deoxy-6-phospho-D-gluconate. 6-Phospho-D-gluconate <=> 2-Dehydro-3-deoxy-6-phospho-D-gluconate + H2O (R02036, EC 4.2.1.12). Catalysed by phosphogluconate dehydratase: SEET0819_16135.
4) 2-Dehydro-3-deoxy-6-phospho-D-gluconate <=> D-Glyceraldehyde 3-phosphate + Pyruvate (R05605, EC 4.1.2.14). Catalysed by 2-dehydro-3-deoxyphosphogluconate aldolase / (4S)-4-hydroxy-2-oxoglutarate aldolase: SEET0819_16130; 2-dehydro-3-deoxy-phosphogluconate aldolase: SEET0819_02655.

Reaction sequence 7:
1) Sulfate <=> Adenylyl sulfate. ATP + Sulfate <=> Diphosphate + Adenylyl sulfate (R00529, EC 2.7.7.4). Catalysed by sulfate adenylyltransferase subunit 1: cysN (SEET0819_21505); sulfate adenylyltransferase subunit 2: SEET0819_21510.
2) Adenylyl sulfate <=> 3'-Phosphoadenylyl sulfate. ATP + Adenylyl sulfate <=> ADP + 3'-Phosphoadenylyl sulfate (R00509, EC 2.7.1.25). Catalysed by adenylylsulfate kinase: SEET0819_21500.
3) 3'-Phosphoadenylyl sulfate <=> Sulfite. Thioredoxin + 3'-Phosphoadenylyl sulfate <=> Thioredoxin disulfide + Sulfite + Adenosine 3',5'-bisphosphate (R02021, EC 1.8.4.8). Catalysed by phosphoadenosine phosphosulfate reductase: SEET0819_21565.
4) Sulfite <=> Hydrogen sulfide. Hydrogen sulfide + 3 NADP+ + 3 H2O <=> Sulfite + 3 NADPH + 3 H+ (R00858, EC 1.8.1.2). Catalysed by sulfite reductase (NADPH) flavoprotein alpha-component: cysJ (SEET0819_21575); sulfite reductase (NADPH) hemoprotein beta-component: SEET0819_21570; anaerobic sulfite reductase subunit C: SEET0819_20205; anaerobic sulfite reductase subunit A: SEET0819_20195; anaerobic sulfite reductase subunit B: SEET0819_20200.

Reaction sequence 8:
1) Nitrate => Nitrite. Nitrite + Acceptor + H2O <=> Nitrate + Reduced acceptor (R00798, EC 1.7.99.-). Catalysed by nitrate reductase / nitrite oxidoreductase, alpha subunit: narZ (SEET0819_14580), narZ (SEET0819_15565); nitrate reductase / nitrite oxidoreductase, beta subunit: narH (SEET0819_14585), narH (SEET0819_15560); nitrate reductase gamma subunit: narI (SEET0819_14595), narI (SEET0819_15550); nitrate reductase (cytochrome): SEET0819_18405; nitrate reductase (cytochrome), electron transfer subunit: napB (SEET0819_18390). Alternatively: Nitrate + Hydroquinone <=> Nitrite + Quinone + H2O (R09497, EC 1.7.5.1). Catalysed by nitrate reductase / nitrite oxidoreductase, alpha subunit: narZ; nitrate reductase / nitrite oxidoreductase, beta subunit: narH; nitrate reductase gamma subunit: narI. Alternatively: 2 Ferrocytochrome + Nitrate <=> 2 Ferricytochrome + Nitrite + H2O (R03071, EC 1.9.6.1). Catalysed by nitrate reductase (cytochrome): SEET0819_18405.
2) Nitrite <=> Ammonia. Ammonia + 3 NAD+ + 2 H2O <=> Nitrite + 3 NADH + 3 H+ (R00787, EC 1.7.1.15). Catalysed by nitrite reductase (NADH) large subunit: SEET0819_00970; nitrite reductase (NADH) small subunit: nirD (SEET0819_00975). Alternatively: Ammonia + 2 H2O + 6 Ferricytochrome c <=> Nitrite + 6 Ferrocytochrome c + 6 H+ (R05712, EC 1.7.2.2). Catalysed by nitrite reductase (cytochrome c-552): nrfA (SEET0819_05200).

Reaction sequence 9:
1) Acetyl-CoA <=> Acetyl phosphate. Acetyl-CoA + Orthophosphate <=> CoA + Acetyl phosphate (R00230, EC 2.3.1.8). Catalysed by phosphate acetyltransferase: SEET0819_18780.
2) Acetyl phosphate <=> Acetate. ATP + Acetate <=> ADP + Acetyl phosphate (R00315, EC 2.7.2.1). Catalysed by acetate kinase: SEET0819_18775.

Reaction sequence 10 (genes listed for only part of it):
1) CO2 + D-Ribulose 1,5-bisphosphate <=> 3-Phospho-D-glycerate. Reaction R00024. No gene is listed for this step.
2) 3-Phospho-D-glycerate <=> 3-Phospho-D-glyceroyl phosphate. ATP + 3-Phospho-D-glycerate <=> ADP + 3-Phospho-D-glyceroyl phosphate (R01512, EC 2.7.2.3). Catalysed by phosphoglycerate kinase: SEET0819_22325.
3) 3-Phospho-D-glyceroyl phosphate <=> D-Glyceraldehyde 3-phosphate. D-Glyceraldehyde 3-phosphate + Orthophosphate + NAD+ <=> 3-Phospho-D-glyceroyl phosphate + NADH + H+ (R01061, EC 1.2.1.12). Catalysed by glyceraldehyde 3-phosphate dehydrogenase (phosphorylating): SEET0819_13100, SEET0819_17195.
4) D-Glyceraldehyde 3-phosphate <=> Glycerone phosphate (R01015, EC 5.3.1.1). Catalysed by triosephosphate isomerase (TIM): SEET0819_04250.
5) D-Glyceraldehyde 3-phosphate + Glycerone phosphate <=> D-Fructose 1,6-bisphosphate. D-Fructose 1,6-bisphosphate <=> Glycerone phosphate + D-Glyceraldehyde 3-phosphate (R01068, EC 4.1.2.13). Catalysed by fructose-bisphosphate aldolase, class II: SEET0819_22320; fructose-bisphosphate aldolase, class I: SEET0819_17875.
6) D-Fructose 1,6-bisphosphate <=> D-Fructose 6-phosphate. D-Fructose 1,6-bisphosphate + H2O <=> D-Fructose 6-phosphate + Orthophosphate (R00762, EC 3.1.3.11). Catalysed by fructose-1,6-bisphosphatase II: SEET0819_04270; fructose-1,6-bisphosphatase I: SEET0819_05945.
7) D-Fructose 6-phosphate + D-Glyceraldehyde 3-phosphate <=> D-Erythrose 4-phosphate + D-Xylulose 5-phosphate. Reaction R01067 (SEET0819_11050, SEET0819_11055, SEET0819_18790, SEET0819_18795, SEET0819_19820, SEET0819_22360), as in step 8 of reaction sequence 1.
8) D-Erythrose 4-phosphate + Glycerone phosphate <=> Sedoheptulose 1,7-bisphosphate. Sedoheptulose 1,7-bisphosphate <=> Glycerone phosphate + D-Erythrose 4-phosphate (R01829, EC 4.1.2.13). Catalysed by fructose-bisphosphate aldolase, class II: SEET0819_22320; fructose-bisphosphate aldolase, class I: SEET0819_17875.
9) From the product of step 7: D-Erythrose 4-phosphate + D-Fructose 6-phosphate <=> Sedoheptulose 7-phosphate + D-Glyceraldehyde 3-phosphate. Reaction R08575 (SEET0819_06935, SEET0819_19815), as in step 7 of reaction sequence 1.
10) From the product of step 8: Sedoheptulose 1,7-bisphosphate <=> Sedoheptulose 7-phosphate. Reaction R01845. No gene is listed for this step.
11) Sedoheptulose 7-phosphate + D-Glyceraldehyde 3-phosphate <=> D-Ribose 5-phosphate + D-Xylulose 5-phosphate. Reaction R01641 (SEET0819_11050, SEET0819_11055, SEET0819_18790, SEET0819_18795, SEET0819_19820, SEET0819_22360), as in step 6 of reaction sequence 1.
12) D-Ribose 5-phosphate <=> D-Ribulose 5-phosphate. Reaction R01056 (SEET0819_22295), as in step 5 of reaction sequence 1.
13) From the product of step 11: D-Xylulose 5-phosphate <=> D-Ribulose 5-phosphate. Reaction R01529 (SEET0819_01010, SEET0819_04245), as in step 4 of reaction sequence 1.
14) D-Ribulose 5-phosphate <=> D-Ribulose 1,5-bisphosphate. ATP + D-Ribulose 5-phosphate <=> ADP + D-Ribulose 1,5-bisphosphate (R01523, EC 2.7.1.19). Catalysed by phosphoribulokinase: SEET0819_00920.

Reaction sequence 11 (genes listed for only part of it):
1) Acetyl-CoA <=> Pyruvate. 2 Reduced ferredoxin + Acetyl-CoA + CO2 + 2 H+ <=> 2 Oxidized ferredoxin + Pyruvate + CoA (R01196, EC 1.2.7.1). Catalysed by pyruvate-ferredoxin/flavodoxin oxidoreductase: SEET0819_14950. Alternatively: Pyruvate + CoA + Oxidized flavodoxin <=> Acetyl-CoA + CO2 + Reduced flavodoxin (R10866, EC 1.2.8.1). Catalysed by pyruvate-ferredoxin/flavodoxin oxidoreductase: SEET0819_14950.
2) Pyruvate <=> Phosphoenolpyruvate. ATP + Pyruvate + H2O <=> AMP + Phosphoenolpyruvate + Orthophosphate (R00199, EC 2.7.9.2). Catalysed by pyruvate, water dikinase: SEET0819_13390.
3) Phosphoenolpyruvate <=> Oxaloacetate. Orthophosphate + Oxaloacetate <=> H2O + Phosphoenolpyruvate + CO2 (R00345, EC 4.1.1.31). Catalysed by phosphoenolpyruvate carboxylase: SEET0819_04410.
4) Oxaloacetate <=> (S)-Malate. Reaction R00342 (SEET0819_00400), as in step 8 of reaction sequence 5.
5) (S)-Malate <=> Fumarate. Reaction R01082 (SEET0819_13590, SEET0819_05325, SEET0819_14000, SEET0819_10750, SEET0819_10745, fumC), as in step 7 of reaction sequence 5.
6) Fumarate <=> Succinate. Reaction R02164 (sdhA, sdhB, sdhC, sdhD, SEET0819_05590, SEET0819_05585, SEET0819_05580, SEET0819_05575), as in step 6 of reaction sequence 5.
7) Succinate <=> Succinyl-CoA. ATP + Succinate + CoA <=> ADP + Orthophosphate + Succinyl-CoA (R00405, EC 6.2.1.5). Catalysed by succinyl-CoA synthetase alpha subunit: SEET0819_10605; succinyl-CoA synthetase beta subunit: sucC (SEET0819_10600).
8) Succinyl-CoA <=> 2-Oxoglutarate. Reaction R01197. No gene is listed for this step.
9) 2-Oxoglutarate <=> Isocitrate. Isocitrate + NADP+ <=> 2-Oxoglutarate + CO2 + NADPH + H+ (R00267, EC 1.1.1.42). Catalysed by isocitrate dehydrogenase: SEET0819_12835.
10) Isocitrate <=> cis-Aconitate. Isocitrate <=> cis-Aconitate + H2O (R01900, EC 4.2.1.3). Catalysed by aconitate hydratase 2 / 2-methylisocitrate dehydratase: SEET0819_07680; aconitate hydratase A / 2-methylisocitrate dehydratase: SEET0819_15295.
11) cis-Aconitate <=> Citrate. Citrate <=> cis-Aconitate + H2O (R01325, EC 4.2.1.3). Catalysed by aconitate hydratase 2 / 2-methylisocitrate dehydratase: SEET0819_07680; aconitate hydratase A / 2-methylisocitrate dehydratase: SEET0819_15295.
12) Citrate <=> (3S)-Citryl-CoA. Reaction R01322. No gene is listed for this step.
13) (3S)-Citryl-CoA <=> Oxaloacetate + Acetyl-CoA. Reaction R00354. No gene is listed for this step.

Reaction sequence 12 (genes listed for only part of it):
1) Acetyl-CoA <=> Pyruvate. Reaction R01196 (SEET0819_14950), as in step 1 of reaction sequence 11.
2) Pyruvate <=> Phosphoenolpyruvate. Reaction R00199 (SEET0819_13390), as in step 2 of reaction sequence 11.
3) Phosphoenolpyruvate <=> Oxaloacetate. Reaction R00345 (SEET0819_04410), as in step 3 of reaction sequence 11.
4) Oxaloacetate <=> (S)-Malate. Reaction R00342 (SEET0819_00400), as in step 8 of reaction sequence 5.
5) (S)-Malate <=> Fumarate. Reaction R01082 (SEET0819_13590, SEET0819_05325, SEET0819_14000, SEET0819_10750, SEET0819_10745, fumC), as in step 7 of reaction sequence 5.
6) Fumarate <=> Succinate. Reaction R02164 (sdhA, sdhB, sdhC, sdhD, SEET0819_05590, SEET0819_05585, SEET0819_05580, SEET0819_05575), as in step 6 of reaction sequence 5.
7) Succinate <=> Succinyl-CoA. Reaction R00405 (SEET0819_10605, sucC), as in step 7 of reaction sequence 11.
8) Succinyl-CoA <=> Succinate semialdehyde. Reaction R09280. No gene is listed for this step.
9) Succinate semialdehyde <=> 4-Hydroxybutanoic acid. Reaction R09281. No gene is listed for this step.
10) 4-Hydroxybutanoic acid <=> 4-Hydroxybutyryl-CoA. Reaction R09279. No gene is listed for this step.
11) 4-Hydroxybutyryl-CoA <=> Crotonoyl-CoA. Reaction R10782. No gene is listed for this step.
12) Crotonoyl-CoA <=> (S)-3-Hydroxybutanoyl-CoA. (S)-3-Hydroxybutanoyl-CoA <=> Crotonoyl-CoA + H2O (R03026, EC 4.2.1.17). Catalysed by 3-hydroxyacyl-CoA dehydrogenase / enoyl-CoA hydratase / 3-hydroxybutyryl-CoA epimerase: fadJ (SEET0819_19040); 3-hydroxyacyl-CoA dehydrogenase / enoyl-CoA hydratase / 3-hydroxybutyryl-CoA epimerase / enoyl-CoA isomerase: fadB (SEET0819_03750).
13) (S)-3-Hydroxybutanoyl-CoA <=> Acetoacetyl-CoA. (S)-3-Hydroxybutanoyl-CoA + NAD+ <=> Acetoacetyl-CoA + NADH + H+ (R01975, EC 1.1.1.35). Catalysed by 3-hydroxyacyl-CoA dehydrogenase / enoyl-CoA hydratase / 3-hydroxybutyryl-CoA epimerase: fadJ; 3-hydroxyacyl-CoA dehydrogenase / enoyl-CoA hydratase / 3-hydroxybutyryl-CoA epimerase / enoyl-CoA isomerase: fadB.
14) Acetoacetyl-CoA <=> Acetyl-CoA. 2 Acetyl-CoA <=> CoA + Acetoacetyl-CoA (R00238, EC 2.3.1.16, 2.3.1.9). Catalysed by acetyl-CoA C-acetyltransferase: SEET0819_21965; acetyl-CoA acyltransferase: fadA (SEET0819_03745), fadI (SEET0819_19045).

Reaction sequence 13 (genes listed for only part of it):
1) Glycine <=> L-Serine. 5,10-Methylenetetrahydrofolate + Glycine + H2O <=> Tetrahydrofolate + L-Serine (R00945, EC 2.1.2.1). Catalysed by glycine hydroxymethyltransferase: SEET0819_20230.
2) L-Serine <=> Hydroxypyruvate. Reaction R00588. No gene is listed for this step.
3) Hydroxypyruvate <=> D-Glycerate. D-Glycerate + NAD+ <=> Hydroxypyruvate + NADH + H+ (R01388, EC 1.1.1.81). Catalysed by glyoxylate/hydroxypyruvate/2-ketogluconate reductase: SEET0819_01960; glyoxylate/hydroxypyruvate reductase: ghrA (SEET0819_12325).
4) D-Glycerate <=> 2-Phospho-D-glycerate. D-Glycerate + ATP <=> 2-Phospho-D-glycerate + ADP (R08572, EC 2.7.1.165). Catalysed by glycerate 2-kinase: SEET0819_09580, SEET0819_19910, SEET0819_21660, SEET0819_23240; glycerate 2-kinase: SEET0819_02005.
5) 2-Phospho-D-glycerate <=> Phosphoenolpyruvate. 2-Phospho-D-glycerate <=> Phosphoenolpyruvate + H2O (R00658, EC 4.2.1.11). Catalysed by enolase 1/2/3: eno (SEET0819_01995), eno (SEET0819_21595).
6) Phosphoenolpyruvate <=> Oxaloacetate. Reaction R00345 (SEET0819_04410), as in step 3 of reaction sequence 11.
7) Oxaloacetate <=> (S)-Malate. Reaction R00342 (SEET0819_00400), as in step 8 of reaction sequence 5.
8) (S)-Malate <=> L-Malyl-CoA. Reaction R01256. No gene is listed for this step.
9) L-Malyl-CoA <=> Glyoxylate. Reaction R00473. No gene is listed for this step.
10) Glyoxylate <=> Glycine. Reaction R00588. No gene is listed for this step.

Reaction sequence 14 (genes listed for only part of it):
1) D-Galacturonate <=> D-Tagaturonate (R01983, EC 5.3.1.12). Catalysed by glucuronate isomerase: SEET0819_22690.
2) D-Tagaturonate <=> D-Altronate. Reaction R02555. No gene is listed for this step.
3) D-Altronate <=> 2-Dehydro-3-deoxy-D-gluconate. D-Altronate <=> 2-Dehydro-3-deoxy-D-gluconate + H2O (R01540, EC 4.2.1.7). Catalysed by altronate dehydratase small subunit: SEET0819_10215; altronate dehydratase large subunit: SEET0819_10220.
4) 2-Dehydro-3-deoxy-D-gluconate <=> 2-Dehydro-3-deoxy-6-phospho-D-gluconate. ATP + 2-Dehydro-3-deoxy-D-gluconate <=> ADP + 2-Dehydro-3-deoxy-6-phospho-D-gluconate (R01541, EC 2.7.1.45). Catalysed by 2-dehydro-3-deoxygluconokinase: SEET0819_01780.
5) 2-Dehydro-3-deoxy-6-phospho-D-gluconate <=> Pyruvate + D-Glyceraldehyde 3-phosphate. Reaction R05605 (SEET0819_16130, SEET0819_02655), as in step 4 of reaction sequence 6.

Further reactions:
Acetyl-CoA <=> Malonyl-CoA. ATP + Acetyl-CoA + HCO3- <=> ADP + Orthophosphate + Malonyl-CoA (R00742, EC 6.4.1.2). Catalysed by acetyl-CoA carboxylase, biotin carboxylase subunit: SEET0819_00505; acetyl-CoA carboxylase carboxyl transferase subunit alpha: SEET0819_08090; acetyl-CoA carboxylase carboxyl transferase subunit beta: SEET0819_18930; acetyl-CoA carboxylase biotin carboxyl carrier protein: SEET0819_00500.
3-Hydroxypropionyl-CoA <=> Propenoyl-CoA. 3-Hydroxypropionyl-CoA <=> Propenoyl-CoA + H2O (R03045, EC 4.2.1.17). Catalysed by 3-hydroxyacyl-CoA dehydrogenase / enoyl-CoA hydratase / 3-hydroxybutyryl-CoA epimerase: fadJ; 3-hydroxyacyl-CoA dehydrogenase / enoyl-CoA hydratase / 3-hydroxybutyryl-CoA epimerase / enoyl-CoA isomerase: fadB.
Propenoyl-CoA <=> Propanoyl-CoA. Propanoyl-CoA + NADP+ <=> Propenoyl-CoA + NADPH + H+ (R00919, EC 1.3.1.-). Catalysed by acrylyl-CoA reductase (NADPH): SEET0819_00485.
Acetaldehyde <=> Acetyl-CoA. Acetaldehyde + CoA + NAD+ <=> Acetyl-CoA + NADH + H+ (R00228, EC 1.2.1.10). Catalysed by aldehyde dehydrogenase: SEET0819_19770; acetaldehyde dehydrogenase / alcohol dehydrogenase: SEET0819_11060, SEET0819_15485.
Oxaloacetate + Acetyl-CoA <=> Citrate. Citrate + CoA <=> Acetyl-CoA + H2O + Oxaloacetate (R00351, EC 2.3.3.1, 2.3.3.5). Catalysed by citrate synthase: gltA (SEET0819_10565); 2-methylcitrate synthase: SEET0819_08800.
Isocitrate <=> Oxalosuccinate. Isocitrate + NADP+ <=> Oxalosuccinate + NADPH + H+ (R01899, EC 1.1.1.42). Catalysed by isocitrate dehydrogenase: SEET0819_12835.
Oxalosuccinate <=> 2-Oxoglutarate. Oxalosuccinate <=> 2-Oxoglutarate + CO2 (R00268, EC 1.1.1.42). Catalysed by isocitrate dehydrogenase: SEET0819_12835.
2-Oxoglutarate <=> L-Glutamate. L-Glutamate + NADP+ + H2O <=> 2-Oxoglutarate + Ammonia + NADPH + H+ (R00248, EC 1.4.1.13, 1.4.1.3, 1.4.1.4). Catalysed by glutamate dehydrogenase (NAD(P)+): SEET0819_15725; glutamate dehydrogenase (NADP+): SEET0819_13145; glutamate synthase (NADPH) large chain: gltB (SEET0819_00260); glutamate synthase (NADPH) small chain: SEET0819_00265.
L-Lysine <=> D-Lysine (R00460, EC 5.1.1.10). Catalysed by amino-acid racemase: SEET0819_21945.
2-Oxoadipate <=> (R)-2-Hydroxyglutarate. 2-Oxoadipate + Oxygen <=> (R)-2-Hydroxyglutarate + CO2 (R13011, EC 1.13.11.93). Catalysed by 2-oxoadipate dioxygenase/decarboxylase: SEET0819_14815.
(R)-2-Hydroxyglutarate <=> 2-Oxoglutarate (R13036, EC 1.1.-.-). Catalysed by (R)-2-hydroxyglutarate dehydrogenase: SEET0819_13465.
5-Carboxy-2-pentenoyl-CoA <=> (3S)-3-Hydroxyadipyl-CoA. 5-Carboxy-2-pentenoyl-CoA + H2O <=> (3S)-3-Hydroxyadipyl-CoA (R06942, EC 4.2.1.17). Catalysed by 3-hydroxyacyl-CoA dehydrogenase / enoyl-CoA hydratase / 3-hydroxybutyryl-CoA epimerase: fadJ; 3-hydroxyacyl-CoA dehydrogenase / enoyl-CoA hydratase / 3-hydroxybutyryl-CoA epimerase / enoyl-CoA isomerase: fadB.
(3S)-3-Hydroxyadipyl-CoA <=> 3-Oxoadipyl-CoA. (3S)-3-Hydroxyadipyl-CoA + NAD+ <=> 3-Oxoadipyl-CoA + NADH + H+ (R06941, EC 1.1.1.35). Catalysed by 3-hydroxyacyl-CoA dehydrogenase / enoyl-CoA hydratase / 3-hydroxybutyryl-CoA epimerase: fadJ; 3-hydroxyacyl-CoA dehydrogenase / enoyl-CoA hydratase / 3-hydroxybutyryl-CoA epimerase / enoyl-CoA isomerase: fadB.
3-Oxoadipyl-CoA <=> Succinyl-CoA. Succinyl-CoA + Acetyl-CoA <=> CoA + 3-Oxoadipyl-CoA (R00829, EC 2.3.1.16). Catalysed by acetyl-CoA acyltransferase: fadA, fadI.
Acetate <=> Acetyl-CoA. ATP + Acetate + CoA <=> AMP + Diphosphate + Acetyl-CoA (R00235, EC 6.2.1.1). Catalysed by acetyl-CoA synthetase: SEET0819_05195.
CO2 <=> Formate. CO2 + Hydrogen <=> Formate (R12754, EC 1.17.98.5). Catalysed by formate dehydrogenase (hydrogenase) / hydrogen-dependent carbon dioxide reductase: SEET0819_05240, SEET0819_05245.
10-Formyltetrahydrofolate <=> 5,10-Methenyltetrahydrofolate. 5,10-Methenyltetrahydrofolate + H2O <=> 10-Formyltetrahydrofolate + H+ (R01655, EC 3.5.4.9). Catalysed by methylenetetrahydrofolate dehydrogenase (NADP+) / methenyltetrahydrofolate cyclohydrolase: SEET0819_09665.
5,10-Methenyltetrahydrofolate <=> 5,10-Methylenetetrahydrofolate. 5,10-Methylenetetrahydrofolate + NADP+ <=> 5,10-Methenyltetrahydrofolate + NADPH (R01220, EC 1.5.1.5). Catalysed by methylenetetrahydrofolate dehydrogenase (NADP+) / methenyltetrahydrofolate cyclohydrolase: SEET0819_09665.
5,10-Methylenetetrahydrofolate <=> 5-Methyltetrahydrofolate. 5-Methyltetrahydrofolate + NAD+ <=> 5,10-Methylenetetrahydrofolate + NADH + H+ (R07168, EC 1.5.1.54). Catalysed by methylenetetrahydrofolate reductase (NADH): metF (SEET0819_04375).
(2R)-3-Sulfolactate <=> 3-Sulfopyruvate. (2R)-3-Sulfolactate + NAD+ <=> 3-Sulfopyruvate + NADH + H+ (R07136, EC 1.1.1.37). Catalysed by malate dehydrogenase: SEET0819_00400.
D-Galactonate <=> 2-Dehydro-3-deoxy-D-galactonate. D-Galactonate <=> 2-Dehydro-3-deoxy-D-galactonate + H2O (R03033, EC 4.2.1.6). Catalysed by galactonate dehydratase: SEET0819_02980.
L-Aspartate <=> 4-Phospho-L-aspartate. ATP + L-Aspartate <=> ADP + 4-Phospho-L-aspartate (R00480, EC 2.7.2.4). Catalysed by aspartate kinase: SEET0819_04915; bifunctional aspartokinase / homoserine dehydrogenase 1: thrA (SEET0819_06910); bifunctional aspartokinase / homoserine dehydrogenase 2: metL (SEET0819_04350).
4-Phospho-L-aspartate <=> L-Aspartate 4-semialdehyde. L-Aspartate 4-semialdehyde + Orthophosphate + NADP+ <=> 4-Phospho-L-aspartate + NADPH + H+ (R02291, EC 1.2.1.11). Catalysed by aspartate-semialdehyde dehydrogenase: SEET0819_01285.
3-Oxopropanoate <=> Acetyl-CoA. 3-Oxopropanoate + CoA + NAD+ <=> Acetyl-CoA + CO2 + NADH + H+ (R00705, EC 1.2.1.18, 1.2.1.27). Catalysed by malonate-semialdehyde dehydrogenase (acetylating) / methylmalonate-semialdehyde dehydrogenase: SEET0819_05985.
3-Oxopropanoate <=> Acetyl-CoA. 3-Oxopropanoate + CoA + NADP+ <=> Acetyl-CoA + CO2 + NADPH + H+ (R00706, EC 1.2.1.18). Catalysed by malonate-semialdehyde dehydrogenase (acetylating) / methylmalonate-semialdehyde dehydrogenase: SEET0819_05985.
D-Fructose 6-phosphate <=> D-Fructose 1,6-bisphosphate. ATP + D-Fructose 6-phosphate <=> ADP + D-Fructose 1,6-bisphosphate (R00756, EC 2.7.1.11). Catalysed by 6-phosphofructokinase 1: SEET0819_04155; 6-phosphofructokinase 2: SEET0819_13280.
Oxaloacetate <=> Phosphoenolpyruvate. ATP + Oxaloacetate <=> ADP + Phosphoenolpyruvate + CO2 (R00341, EC 4.1.1.49). Catalysed by phosphoenolpyruvate carboxykinase (ATP): SEET0819_01095.
(S)-Malate <=> Pyruvate + CO2. (S)-Malate + NADP+ <=> Pyruvate + CO2 + NADPH + H+ (R00216, EC 1.1.1.40). Catalysed by malate dehydrogenase (oxaloacetate-decarboxylating)(NADP+): SEET0819_19810.
Acetaldehyde <=> Acetate. Acetaldehyde + NADP+ + H2O <=> Acetate + NADPH + H+ (R00711, EC 1.2.1.-). Catalysed by aldehyde dehydrogenase: SEET0819_02160.
Ethylene glycol <=> Glycolaldehyde. Ethylene glycol + NAD+ <=> Glycolaldehyde + NADH + H+ (R01781, EC 1.1.1.77). Catalysed by lactaldehyde reductase: SEET0819_21730.
Glycolate <=> Glyoxylate. Glycolate + NADP+ <=> Glyoxylate + NADPH + H+ (R00465, EC 1.1.1.79). Catalysed by glyoxylate/hydroxypyruvate/2-ketogluconate reductase: SEET0819_01960; glyoxylate/hydroxypyruvate reductase: ghrA.
(S)-Malate <=> Glyoxylate. (S)-Malate + CoA <=> Acetyl-CoA + H2O + Glyoxylate (R00472, EC 2.3.3.9). Catalysed by malate synthase: SEET0819_04710.
Pyruvate <=> Phosphoenolpyruvate. ATP + Pyruvate <=> ADP + Phosphoenolpyruvate (R00200, EC 2.7.1.40). Catalysed by pyruvate kinase: SEET0819_02020, SEET0819_13540, SEET0819_16150.
Phosphonoacetaldehyde <=> Acetaldehyde. Phosphonoacetaldehyde + H2O <=> Acetaldehyde + Orthophosphate (R00747, EC 3.11.1.1). Catalysed by phosphonoacetaldehyde hydrolase: SEET0819_09120.
Pyruvate <=> Acetyl-CoA. Pyruvate + CoA + NAD+ <=> Acetyl-CoA + CO2 + NADH + H+ (R00209, EC 1.2.1.104). Catalysed by pyruvate dehydrogenase E1 component: aceE (SEET0819_07645); dihydrolipoyl dehydrogenase: SEET0819_07655; pyruvate dehydrogenase E2 component (dihydrolipoyllysine-residue acetyltransferase): aceF (SEET0819_07650).
Pyruvate <=> Acetyl-CoA. Acetyl-CoA + Formate <=> CoA + Pyruvate (R00212, EC 2.3.1.54). Catalysed by formate C-acetyltransferase: SEET0819_11775, SEET0819_23215.
Pyruvate + Succinate semialdehyde <=> 2,4-Dihydroxyhept-2-enedioate. Succinate semialdehyde + Pyruvate <=> 2,4-Dihydroxyhept-2-enedioate (R01647, EC 4.1.2.52). Catalysed by 4-hydroxy-2-oxoheptanedioate aldolase: SEET0819_12190.
Succinate semialdehyde <=> Succinate. Succinate semialdehyde + NAD+ + H2O <=> Succinate + NADH + H+ (R00713, EC 1.2.1.16, 1.2.1.24). Catalysed by succinate-semialdehyde dehydrogenase / glutarate-semialdehyde dehydrogenase: SEET0819_06515, gabD; succinate-semialdehyde dehydrogenase: SEET0819_14290.
Succinate semialdehyde <=> Succinate. Succinate semialdehyde + NADP+ + H2O <=> Succinate + NADPH + H+ (R00714, EC 1.2.1.16, 1.2.1.79). Catalysed by succinate-semialdehyde dehydrogenase / glutarate-semialdehyde dehydrogenase: SEET0819_06515, gabD; succinate-semialdehyde dehydrogenase: SEET0819_14290.
L-Glutamate <=> L-Glutamine. 2 L-Glutamate + NADP+ <=> L-Glutamine + 2-Oxoglutarate + NADPH + H+ (R00114, EC 1.4.1.13). Catalysed by glutamate synthase (NADPH) large chain: gltB; glutamate synthase (NADPH) small chain: SEET0819_00265.
L-Glutamate <=> 2-Oxoglutarate. L-Glutamate + NAD+ + H2O <=> 2-Oxoglutarate + Ammonia + NADH + H+ (R00243, EC 1.4.1.3). Catalysed by glutamate dehydrogenase (NAD(P)+): SEET0819_15725.

This pathway is Microbial metabolism in diverse environments - Salmonella enterica subsp. enterica serovar Tennessee.
KEGG pathway senc01120
Class: Pathway map
